Organism: Caenorhabditis elegans
Category: Metabolic

## Summary
A triglyceride (TG, triacylglycerol, TAG, or triacylglyceride) is an ester derived from glycerol and three fatty acids. Triglycerides are the main constituents of body fat in humans and other animals, as well as vegetable fat (Wikipedia). De novo biosynthesis of triglycerides is also known as the phosphatidic acid pathway. All membrane-localized enzymes are coloured dark green in the image. First, dihydroxyacetone phosphate (or glycerone phosphate) from glycolysis is used by the cytoplasmic enzyme glycerol-3-phosphate dehydrogenase [NAD(+)] to synthesize sn-glycerol 3-phosphate. Second, the mitochondrial outer membrane enzyme glycerol-3-phosphate acyltransferase esterifies an acyl-group to the sn-1 position of sn-glycerol 3-phosphate to form 1-acyl-sn-glycerol 3-phosphate (lysophosphatidic acid or LPA). The next three steps are localized to the endoplasmic reticulum membrane. The enzyme 1-acyl-sn-glycerol-3-phosphate acyltransferase converts LPA into phosphatidic acid (1,2-diacyl-sn-glycerol 3-phosphate) by esterifying an acyl-group to the sn-2 position of the glycerol backbone. Next, phosphatidate phosphatase catalyzes the conversion of phosphatidic acid into diacylglycerol. Last, the enzyme diacylglycerol O-acyltransferase synthesizes triacylglycerol from diacylglycerol and a fatty acyl-CoA.

## Reactions and transport
1. NADH + Dihydroxyacetone phosphate + Hydrogen Ion => NAD + Glycerol 3-phosphate; catalyst: Glycerol-3-phosphate dehydrogenase [NAD(+)], cytoplasmic (gpdh-2)
2. Stearoyl-CoA + Glycerol 3-phosphate => Coenzyme A + LPA(18:0/0:0); catalyst: Probable glycerol-3-phosphate acyltransferase, mitochondrial (acl-6)
3. Transport: LPA(18:0/0:0) [Mitochondrial Outer Membrane] => LPA(18:0/0:0) [Endoplasmic Reticulum Membrane]
4. LPA(18:0/0:0) + cis-Vaccenoyl-CoA => Coenzyme A + PA(18:0/18:1(11Z)); catalyst: Putative 1-acyl-sn-glycerol-3-phosphate acyltransferase acl-1 (acl-1)
5. Water + PA(18:0/18:1(11Z)) => DG(18:0/18:1(11Z)/0:0) + Phosphate; catalyst: LiPIN (Mammalian lipodystrophy associated) homolog (lpin-1)
6. Eicosapentaenoyl-CoA + DG(18:0/18:1(11Z)/0:0) => Coenzyme A + TG(18:0/18:1(11Z)/20:5(5Z,8Z,11Z,14Z,17Z)); catalyst: O-acyltransferase (mboa-2)

## Linked pathways
Glycolysis via Dihydroxyacetone phosphate

## Proteins
Probable glycerol-3-phosphate dehydrogenase 2 (gpdh-2, P34517); O-acyltransferase (mboa-2, Q9NCE1); LiPIN (Mammalian lipodystrophy associated) homolog (lpin-1, Q9XXT5); Putative 1-acyl-sn-glycerol-3-phosphate acyltransferase acl-1 (acl-1, Q93841); Probable glycerol-3-phosphate acyltransferase, mitochondrial (acl-6, Q22949)

## Metabolites
Coenzyme A; DG(18:0/18:1(11Z)/0:0); Dihydroxyacetone phosphate; Eicosapentaenoyl-CoA; Glycerol 3-phosphate; Hydrogen Ion; LPA(18:0/0:0); NAD; NADH; PA(18:0/18:1(11Z)); Phosphate; Stearoyl-CoA; TG(18:0/18:1(11Z)/20:5(5Z,8Z,11Z,14Z,17Z)); Water; cis-Vaccenoyl-CoA

Pathway: De Novo Triacylglycerol Biosynthesis TG(18:0/18:1(11Z)/20:5(5Z,8Z,11Z,14Z,17Z)) (SMP0086072, PW087091)